Propanoate metabolism in an organism or community that the file does not name
Subsystem of AAA024D14_SEED_model (joshamilton/Hamilton_acI_2017), a genome-scale metabolic model of an organism or community that the file does not name. It holds 3 reactions and 1 gene.
The model file names no subsystems; reactions are grouped by the subsystem or pathway that their identifiers have in BiGG, VMH, KEGG or MetaCyc, so a group may be only a fragment of its pathway.

- CoA + Propionyladenylate → Propionyl-CoA + AMP in the cytosol_0. Propinol adenylate:CoA ligase (AMP-forming) (EC 6.2.1.17), encoded by AAA024D14_CDS_1508.
- ATP + Propionate + CoA ⇌ Propionyl-CoA + Phosphate + ADP in the cytosol_0. Propanoate:CoA ligase (ADP-forming) (EC 6.2.1.13), encoded by unknown gene and AAA024D14_CDS_1508.
- PPi + Propionyladenylate → H+ + ATP + Propionate in the cytosol_0. Propanoate:CoA ligase (AMP-forming) (EC 6.2.1.17), encoded by AAA024D14_CDS_1508.